Steroid metabolism in Salmonella enterica subsp salamae str 3588 07
Subsystem of AGORA2 Salmonella enterica subsp salamae str 3588 07, a genome-scale metabolic model of Salmonella enterica subsp salamae str 3588 07, version 2.01. It holds 5 reactions and 7 genes.

reaction | equation | compartment | EC | gene rule | PMID
Acetyl-CoA:cortisol O-acetyltransferase | Acetyl-CoA + cortisol <-> Coenzyme A + Hydrocortisone acetate | cytosol | - | WP_001277554.1 | -
3alpha,7alpha,24-trihydroxy-5beta-cholestanoyl-CoA oxidoreductase (NAD) | 25(S)-trihydroxycoprostanoyl-CoA + Nicotinamide adenine dinucleotide <-> 3a,7a-Dihydroxy-5b-24-oxocholestanoyl-CoA + proton + Nicotinamide adenine dinucleotide - reduced | cytosol | - | SASAL_RS10980 or SASAL_RS18825 | -
cholesterol ester acylhydrolase | Water + cholesterol ester <-> R total 2 position + cholesterol + proton | cytosol | - | WP_000210987.1 | -
11-Deoxycorticosterone ketol-isomerase | 11-deoxycorticosterone <-> 20-Hydroxy-3-oxopregn-4-en-21-al | cytosol | - | WP_000724122.1 or SASAL_RS16540 | -
Steryl-Sulfatase | 3beta-hydroxyandrost-5-en-17-one 3-sulfate(1-) + Water -> 3beta-hydroxyandrost-5-en-17-one + proton + sulfate | cytosol | 3.1.6.2 | SASAL_RS07405 | -